One subsystem of W296_S350.asm1 (Gibbons-Lab/2023_cdiff_venturelli), a genome-scale metabolic model of an organism or community that the file does not name: 7 reactions and 13 genes.
The model file names no subsystems; reactions are grouped by the subsystem or pathway that their identifiers have in BiGG, VMH, KEGG or MetaCyc, so a group may be only a fragment of its pathway.

1. Alanyl aminopeptidase (cys-gly), EC 3.4.11.1, 3.4.11.2, 3.4.11.23, 3.4.13.-, 3.4.13.18
   Cys Gly + H2O => L-Cysteine + Glycine  (cytosol)
   Genes: W296_S350_k141_139_167 or W296_S350_k141_32_14 or W296_S350_k141_43_67 or (W296_S350_k141_132_25 and W296_S350_k141_3_68)
   Rhea 28783, 28784; KEGG R00899; MetaNetX MNXR95828

2. Cysteine Desulfhydrase, EC 4.4.1.1, 4.4.1.28, 4.4.1.8
   L-Cysteine + H2O => Hydrogen sulfide + Ammonium + Pyruvate  (cytosol)
   Genes: W296_S350_k141_136_55 or W296_S350_k141_1_174 or W296_S350_k141_43_68 or W296_S350_k141_46_147
   Rhea 24931, 24932; KEGG R00782; MetaNetX MNXR96994

3. Cysteine synthase, EC 2.5.1.47, 2.5.1.65
   O-Acetyl-L-serine + Hydrogen sulfide => Acetate + L-Cysteine + H+  (cytosol)
   Genes: W296_S350_k141_3_71 or W296_S350_k141_67_64
   Rhea 14829, 14830; KEGG R00897; MetaNetX MNXR97007

4. Cysteine synthase, EC 2.5.1.47, 2.5.1.65
   O-Acetyl-L-serine + Hydrogen sulfide => Acetate + L-Cysteine + H+  (cytosol)
   Genes: W296_S350_k141_67_64
   Rhea 14829, 14830; KEGG R00897; MetaNetX MNXR97007

5. Serine O-acetyltransferase, EC 2.3.1.30
   Acetyl-CoA + L-Serine <=> O-Acetyl-L-serine + CoA  (cytosol)
   Genes: W296_S350_k141_3_70
   Rhea 24560, 24561; KEGG R00586; MetaNetX MNXR104275

6. Cysteine synthase  Thiosulfate, EC 2.5.1.47, 2.5.1.49, 4.2.99.8
   O-Acetyl-L-serine + Reduced thioredoxin + Thiosulfate => Acetate + L-Cysteine + H+ + Sulfite + Oxidized thioredoxin  (cytosol)
   Genes: W296_S350_k141_67_64
   KEGG R04859; MetaNetX MNXR95636

7. Sulfite reductase (NADPH2), EC 1.8.1.2
   5 H+ + 3 NADPH + Sulfite => 3 H2O + Hydrogen sulfide + 3 NADP+  (cytosol)
   Genes: W296_S350_k141_103_26
   Rhea 13801, 13802; KEGG R00858; MetaNetX MNXR104650

Subsystem: Cysteine Metabolism